Transport in Roseburia sp. CAG:197 (metagenomic species pangenome msp_0169)
Subsystem of Gut microbiome atlas model msp_0169, a genome-scale metabolic model of Roseburia sp. CAG:197 (metagenomic species pangenome msp_0169). It holds 163 reactions.
The model file names no subsystems; reactions are grouped by the subsystem or pathway that their identifiers have in BiGG, VMH, KEGG or MetaCyc, so a group may be only a fragment of its pathway.

1. t_Cl
   Cl- [boundary] <-> Cl- [cytosol]

2. t_Sulfate
   Sulfate [boundary] <-> Sulfate [cytosol]

3. t_Cu2+
   Cu2+ [boundary] <-> Cu2+ [cytosol]

4. t_Mg
   Mg [boundary] <-> Mg [cytosol]

5. t_Ca2+
   Ca2+ [boundary] <-> Ca2+ [cytosol]

6. t_NH3
   NH3 [boundary] <-> NH3 [cytosol]

7. t_H2O
   H2O [boundary] <-> H2O [cytosol]

8. t_Biomass
   Biomass [boundary] <-> Biomass [cytosol]

9. t_Butyrate
   Butyrate [boundary] <-> Butyrate [cytosol]

10. t_D-Lactate
   D-Lactate [boundary] <-> D-Lactate [cytosol]

11. t_Ethanol
   Ethanol [boundary] <-> Ethanol [cytosol]

12. t_Formate
   Formate [boundary] <-> Formate [cytosol]

13. t_H2
   H2 [boundary] <-> H2 [cytosol]

14. t_L-Lactate
   L-Lactate [boundary] <-> L-Lactate [cytosol]

15. t_Nitrite
   Nitrite [boundary] <-> Nitrite [cytosol]

16. t_Phosphate
   Phosphate [boundary] <-> Phosphate [cytosol]

17. t_Propionate
   Propionate [boundary] <-> Propionate [cytosol]

18. t_O2
   O2 [boundary] <-> O2 [cytosol]

19. t_D-Glucose
   D-Glucose [boundary] <-> D-Glucose [cytosol]

20. t_CO2
   CO2 [boundary] <-> CO2 [cytosol]

21. t_Acetate
   Acetate [boundary] <-> Acetate [cytosol]

22. t_Succinate
   Succinate [boundary] <-> Succinate [cytosol]

23. t_H2S
   H2S [boundary] <-> H2S [cytosol]

24. t_Fe2
   Fe2+ [boundary] <-> Fe2+ [cytosol]

25. t_fe3
   fe3 [boundary] <-> fe3 [cytosol]

26. t_Acetaldehyde
   Acetaldehyde [boundary] <-> Acetaldehyde [cytosol]

27. t_Adenosine
   Adenosine [boundary] <-> Adenosine [cytosol]

28. t_AMP
   AMP [boundary] <-> AMP [cytosol]

29. t_Amylotriose
   Amylotriose [boundary] <-> Amylotriose [cytosol]

30. t_BIOT
   BIOT [boundary] <-> BIOT [cytosol]

31. t_Choline
   Choline [boundary] <-> Choline [cytosol]

32. t_Cytidine
   Cytidine [boundary] <-> Cytidine [cytosol]

33. t_Cytosine
   Cytosine [boundary] <-> Cytosine [cytosol]

34. t_DAlanine
   D-Alanine [boundary] <-> D-Alanine [cytosol]

35. t_Deoxyadenosine
   Deoxyadenosine [boundary] <-> Deoxyadenosine [cytosol]

36. t_Deoxycytidine
   Deoxycytidine [boundary] <-> Deoxycytidine [cytosol]

37. t_Deoxyguanosine
   Deoxyguanosine [boundary] <-> Deoxyguanosine [cytosol]

38. t_Deoxyinosine
   Deoxyinosine [boundary] <-> Deoxyinosine [cytosol]

39. t_Deoxyuridine
   Deoxyuridine [boundary] <-> Deoxyuridine [cytosol]

40. t_DRibose
   D-Ribose [boundary] <-> D-Ribose [cytosol]

41. t_DSerine
   D-Serine [boundary] <-> D-Serine [cytosol]

42. t_GLUM
   GLUM [boundary] <-> GLUM [cytosol]

43. t_Glycerol
   Glycerol [boundary] <-> Glycerol [cytosol]

44. t_GSH
   GSH [boundary] <-> GSH [cytosol]

45. t_Guanine
   Guanine [boundary] <-> Guanine [cytosol]

46. t_H2S2O3
   H2S2O3 [boundary] <-> H2S2O3 [cytosol]

47. t_Heme
   Heme [boundary] <-> Heme [cytosol]

48. t_Homocysteine
   Homocysteine [boundary] <-> Homocysteine [cytosol]

49. t_HYXN
   HYXN [boundary] <-> HYXN [cytosol]

50. t_Inosine
   Inosine [boundary] <-> Inosine [cytosol]

51. t_LACT
   LACT [boundary] <-> LACT [cytosol]

52. t_LAlanine
   L-Alanine [boundary] <-> L-Alanine [cytosol]

53. t_LArabinose
   L-Arabinose [boundary] <-> L-Arabinose [cytosol]

54. t_LArginine
   L-Arginine [boundary] <-> L-Arginine [cytosol]

55. t_LAsparagine
   L-Asparagine [boundary] <-> L-Asparagine [cytosol]

56. t_LAspartate
   L-Aspartate [boundary] <-> L-Aspartate [cytosol]

57. t_LCysteine
   L-Cysteine [boundary] <-> L-Cysteine [cytosol]

58. t_LGlutamate
   L-Glutamate [boundary] <-> L-Glutamate [cytosol]

59. t_LGlutamine
   L-Glutamine [boundary] <-> L-Glutamine [cytosol]

60. t_LHistidine
   L-Histidine [boundary] <-> L-Histidine [cytosol]

61. t_LInositol
   L-Inositol [boundary] <-> L-Inositol [cytosol]

62. t_LIsoleucine
   L-Isoleucine [boundary] <-> L-Isoleucine [cytosol]

63. t_LLeucine
   L-Leucine [boundary] <-> L-Leucine [cytosol]

64. t_LLysine
   L-Lysine [boundary] <-> L-Lysine [cytosol]

65. t_LMethionine
   L-Methionine [boundary] <-> L-Methionine [cytosol]

66. t_LPhenylalanine
   L-Phenylalanine [boundary] <-> L-Phenylalanine [cytosol]

67. t_LThreonine
   L-Threonine [boundary] <-> L-Threonine [cytosol]

68. t_LTryptophan
   L-Tryptophan [boundary] <-> L-Tryptophan [cytosol]

69. t_LTyrosine
   L-Tyrosine [boundary] <-> L-Tyrosine [cytosol]

70. t_LValine
   L-Valine [boundary] <-> L-Valine [cytosol]

71. t_Maltose
   Maltose [boundary] <-> Maltose [cytosol]

72. t_Niacin
   Niacin [boundary] <-> Niacin [cytosol]

73. t_Ornithine
   Ornithine [boundary] <-> Ornithine [cytosol]

74. t_PPi
   PPi [boundary] <-> PPi [cytosol]

75. t_Pyridoxol
   Pyridoxol [boundary] <-> Pyridoxol [cytosol]

76. t_XAN
   XAN [boundary] <-> XAN [cytosol]

77. t_1,3Propanediol
   1,3-Propanediol [boundary] <-> 1,3-Propanediol [cytosol]

78. t_5Deoxyadenosine
   5'-Deoxyadenosine [boundary] <-> 5'-Deoxyadenosine [cytosol]

79. t_Acetoacetate
   Acetoacetate [boundary] <-> Acetoacetate [cytosol]

80. t_BET
   BET [boundary] <-> BET [cytosol]

81. t_Calomide
   Calomide [boundary] <-> Calomide [cytosol]

82. t_Cbl
   Cbl [boundary] <-> Cbl [cytosol]

83. t_Citrate
   Citrate [boundary] <-> Citrate [cytosol]

84. t_CysGly
   Cys-Gly [boundary] <-> Cys-Gly [cytosol]

85. t_Dulcose
   Dulcose [boundary] <-> Dulcose [cytosol]

86. t_Glycine
   Glycine [boundary] <-> Glycine [cytosol]

87. t_Glycolaldehyde
   Glycolaldehyde [boundary] <-> Glycolaldehyde [cytosol]

88. t_LProline
   L-Proline [boundary] <-> L-Proline [cytosol]

89. t_Maltohexaose
   Maltohexaose [boundary] <-> Maltohexaose [cytosol]

90. t_Methanol
   Methanol [boundary] <-> Methanol [cytosol]

91. t_NAcetylDglucosamine
   N-Acetyl-D-glucosamine [boundary] <-> N-Acetyl-D-glucosamine [cytosol]

92. t_PM
   PM [boundary] <-> PM [cytosol]

93. t_Putrescine
   Putrescine [boundary] <-> Putrescine [cytosol]

94. t_Pyridoxal
   Pyridoxal [boundary] <-> Pyridoxal [cytosol]

95. t_Riboflavin
   Riboflavin [boundary] <-> Riboflavin [cytosol]

96. t_Sorbitol
   Sorbitol [boundary] <-> Sorbitol [cytosol]

97. t_Spermidine
   Spermidine [boundary] <-> Spermidine [cytosol]

98. t_Sucrose
   Sucrose [boundary] <-> Sucrose [cytosol]

99. t_Taurine
   Taurine [boundary] <-> Taurine [cytosol]

100. t_Thiamin
   Thiamin [boundary] <-> Thiamin [cytosol]

101. t_Thyminose
   Thyminose [boundary] <-> Thyminose [cytosol]

102. t_TRHL
   TRHL [boundary] <-> TRHL [cytosol]

103. t_Uracil
   Uracil [boundary] <-> Uracil [cytosol]

104. t_Uridine
   Uridine [boundary] <-> Uridine [cytosol]

105. t_Mn2+
   Mn2+ [boundary] <-> Mn2+ [cytosol]

106. t_Fumarate
   Fumarate [boundary] <-> Fumarate [cytosol]

107. t_Oxidized glutathione
   Oxidized glutathione [boundary] <-> Oxidized glutathione [cytosol]

108. t_Adenine
   Adenine [boundary] <-> Adenine [cytosol]

109. t_Nicotinamide
   Nicotinamide [boundary] <-> Nicotinamide [cytosol]

110. t_Co2+
   Co2+ [boundary] <-> Co2+ [cytosol]

111. t_D-Glutamate
   D-Glutamate [boundary] <-> D-Glutamate [cytosol]

112. t_Nitrate
   Nitrate [boundary] <-> Nitrate [cytosol]

113. t_Chorismate
   Chorismate [boundary] <-> Chorismate [cytosol]

114. t_Folate
   Folate [boundary] <-> Folate [cytosol]

115. t_N-Acetyl-D-mannosamine
   N-Acetyl-D-mannosamine [boundary] <-> N-Acetyl-D-mannosamine [cytosol]

116. t_Siroheme
   Siroheme [boundary] <-> Siroheme [cytosol]

117. t_Selenate
   Selenate [boundary] <-> Selenate [cytosol]

118. t_Menaquinone 7
   Menaquinone 7 [boundary] <-> Menaquinone 7 [cytosol]

119. NADH dehydrogenase (menaquinone-7 & 4 protons), EC 1.6.5.3
   NADH [cytosol] + 5 H+ [cytosol] + Menaquinone 7 [cytosol] -> NAD [cytosol] + mql7 [cytosol] + 4 H+ [extracellularC]

120. Nitrite Reductase, EC 1.7.2.2
   3 mql7 [cytosol] + 2 H+ [extracellular] + Nitrite [extracellular] -> 3 Menaquinone 7 [cytosol] + NH3 [extracellular] + 2 H2O [extracellular]

121. NADH dehydrogenase (Menaquinone 7 & 2 protons)
   NADH [cytosol] + 3 H+ [cytosol] + Menaquinone 7 [cytosol] -> NAD [cytosol] + mql7 [cytosol] + 2 H+ [extracellularC]

122. t_2-Demethylmenaquinone 8
   2-Demethylmenaquinone 8 [boundary] <-> 2-Demethylmenaquinone 8 [cytosol]

123. NADH dehydrogenase (demethylmenaquinone-8 & 3 protons) (periplasm), EC 1.6.5.3
   NADH [cytosol] + 2-Demethylmenaquinone 8 [cytosol] + H+ [extracellularC] -> NAD [cytosol] + 2-Demethylmenaquinol 8 [cytosol]

124. NADH dehydrogenase (demethylmenaquinone-8 & 2.8 protons), EC 1.6.5.3
   NADH [cytosol] + 3.8 H+ [cytosol] + 2-Demethylmenaquinone 8 [cytosol] -> NAD [cytosol] + 2-Demethylmenaquinol 8 [cytosol] + 2.8 H+ [extracellularC]

125. t_Menaquinone 8
   Menaquinone 8 [boundary] <-> Menaquinone 8 [cytosol]

126. NADH dehydrogenase (menaquinone-8 & 3 protons) (periplasm), EC 1.6.5.3
   NADH [cytosol] + 4 H+ [cytosol] + Menaquinone 8 [cytosol] -> NAD [cytosol] + Menaquinol 8 [cytosol] + 3 H+ [extracellularC]

127. NADH dehydrogenase (menaquinone-8 & 2 protons), EC 1.6.5.3
   NADH [cytosol] + 3 H+ [cytosol] + Menaquinone 8 [cytosol] -> NAD [cytosol] + Menaquinol 8 [cytosol] + 2 H+ [extracellularC]

128. t_Ubiquinone-8
   Ubiquinone-8 [boundary] <-> Ubiquinone-8 [cytosol]

129. t_2-Oxobutyrate
   2-Oxobutyrate [boundary] <-> 2-Oxobutyrate [cytosol]

130. t_3MOP
   3MOP [boundary] <-> 3MOP [cytosol]

131. t_ABEE
   ABEE [boundary] <-> ABEE [cytosol]

132. t_Neu5Ac
   Neu5Ac [boundary] <-> Neu5Ac [cytosol]

133. t_Glycerol-3-phosphate
   Glycerol-3-phosphate [boundary] <-> Glycerol-3-phosphate [cytosol]

134. t_H+
   H+ [boundary] <-> H+ [cytosol]

135. t_indol
   indol [boundary] <-> indol [cytosol]

136. t_Nicotinamide ribonucleotide
   Nicotinamide ribonucleotide [boundary] <-> Nicotinamide ribonucleotide [cytosol]

137. t_PAN
   PAN [boundary] <-> PAN [cytosol]

138. t_Pyridoxal phosphate
   Pyridoxal phosphate [boundary] <-> Pyridoxal phosphate [cytosol]

139. t_Zn2+
   Zn2+ [boundary] <-> Zn2+ [cytosol]

140. t_1,2-Diacyl-sn-glycerol dioctadecanoyl
   1,2-Diacyl-sn-glycerol dioctadecanoyl [boundary] <-> 1,2-Diacyl-sn-glycerol dioctadecanoyl [cytosol]

141. t_meso-2,6-Diaminopimelate
   meso-2,6-Diaminopimelate [boundary] <-> meso-2,6-Diaminopimelate [cytosol]

142. t_L-Serine
   L-Serine [boundary] <-> L-Serine [cytosol]

143. t_D-Fructose
   D-Fructose [boundary] <-> D-Fructose [cytosol]

144. t_D-Mannose
   D-Mannose [boundary] <-> D-Mannose [cytosol]

145. t_D-Mannitol
   D-Mannitol [boundary] <-> D-Mannitol [cytosol]

146. t_beta D-Galactose
   beta D-Galactose [boundary] <-> beta D-Galactose [cytosol]

147. t_L-Fucose
   L-Fucose [boundary] <-> L-Fucose [cytosol]

148. t_Arabinan
   Arabinan [boundary] <-> Arabinan [cytosol]

149. t_Starch
   Starch [boundary] <-> Starch [cytosol]

150. t_octanoate
   octanoate [boundary] <-> octanoate [cytosol]

151. t_Melibiose
   Melibiose [boundary] <-> Melibiose [cytosol]

152. t_Amylose
   Amylose [boundary] <-> Amylose [cytosol]

153. t_Raffinose_Melitose
   Melitose [boundary] <-> Melitose [cytosol]

154. t_Isovaleric_acid
   Isovaleric acid [boundary] <-> Isovaleric acid [cytosol]

155. t_H2O2
   H2O2 [boundary] <-> H2O2 [cytosol]

156. t_Nitric_oxide
   NO [boundary] <-> NO [cytosol]

157. NADH dehydrogenase (ubiquinone-8 & 3 protons) (periplasm), EC 1.6.5.3
   NADH [cytosol] + 4 H+ [cytosol] + Ubiquinone-8 [cytosol] -> NAD [cytosol] + Ubiquinol-8 [cytosol] + 3 H+ [extracellularC]

158. NADH:ubiquinone oxidoreductase, EC 1.6.5.3, 1.6.99.3
   QH2 [cytosol] -> Q [cytosol] + 2 H+ [extracellularC]

159. NADH dehydrogenase (ubiquinone-8 & 4 protons), EC 1.6.5.3
   NADH [cytosol] + 5 H+ [cytosol] + Ubiquinone-8 [cytosol] -> NAD [cytosol] + Ubiquinol-8 [cytosol] + 4 H+ [extracellularC]

160. NADH dehydrogenase (ubiquinone-8 & 3.5 protons), EC 1.6.5.3
   NADH [cytosol] + 4.5 H+ [cytosol] + Ubiquinone-8 [cytosol] -> NAD [cytosol] + Ubiquinol-8 [cytosol] + 3.5 H+ [extracellularC]

161. t_Sulfite
   Sulfite [boundary] <-> Sulfite [cytosol]

162. Nitrite Reductase, EC 1.7.2.2
   3 methymenaquinol 7 [cytosol] + 2 H+ [extracellular] + Nitrite [extracellular] -> 3 methylmenaquinone 7 [cytosol] + NH3 [extracellular] + 2 H2O [extracellular]

163. NADH dehydrogenase (methylmenaquinone-7 & 4 protons), EC 1.6.5.3
   NADH [cytosol] + 5 H+ [cytosol] + methylmenaquinone 7 [cytosol] -> NAD [cytosol] + methymenaquinol 7 [cytosol] + 4 H+ [extracellularC]